One subsystem of 1408268.58 (emmamglass/PATHGENN), a genome-scale metabolic model of Corynebacterium ulcerans FRC58: 3 reactions and 5 genes.
The model file names no subsystems; reactions are grouped by the subsystem or pathway that their identifiers have in BiGG, VMH, KEGG or MetaCyc, so a group may be only a fragment of its pathway.
Identifiers like pstg:E8M01_18255 are KEGG genes, often of other species, which seem to stand in for this genome's matching genes.

- Vanillin + H2O + NAD <-> Vanillate + NADH + 2 H+ in the cytosol. vanillin:NAD oxidoreductase (EC 1.2.1.67), encoded by pstg:E8M01_18255.
- Benzamide + H2O -> Benzoate + NH3 in the cytosol. Acylamide aminohydrolase (EC 3.5.1.4), encoded by cmd:B841_12100 or vei:Veis_0353 or lagg:B0E33_10030.
- Benzoyl phosphate + H2O -> Phosphate + H+ + Benzoate in the cytosol. Benzoyl phosphate phosphohydrolase (EC 3.6.1.7), encoded by cue:CULC0102_1569.

Genes: pstg:E8M01_18255, cmd:B841_12100, vei:Veis_0353, lagg:B0E33_10030, cue:CULC0102_1569

Subsystem: Aminobenzoate degradation